Metabolic pathways - Dyella kyungheensis (part 1 of 4)
KEGG pathway dky01100
Organism: Dyella kyungheensis (Prokaryotes > Bacteria > other Gammaproteobacteria > Dyella)
Derived from the reference map by orthology, which does not show that the pathway is active here.
Only part of this genome's gene assignments is listed here.
Class: Pathway map

## Fatty acid biosynthesis, elongation (module M00083, complete in this genome)
1) Acetyl-[acyl-carrier protein] + Malonyl-[acyl-carrier protein] <=> Acetoacetyl-[acp]. Acetyl-[acyl-carrier protein] + Malonyl-[acyl-carrier protein] <=> Acetoacetyl-[acp] + CO2 + Acyl-carrier protein (R04355, EC 2.3.1.179). Catalysed by 3-oxoacyl-[acyl-carrier-protein] synthase II: fabF (ACN9MB_07795).
2) Acetoacetyl-[acp] <=> (3R)-3-Hydroxybutanoyl-[acyl-carrier protein]. Reaction R04533.
3) (3R)-3-Hydroxybutanoyl-[acyl-carrier protein] <=> But-2-enoyl-[acyl-carrier protein]. Reaction R04428.
4) But-2-enoyl-[acyl-carrier protein] <=> Butyryl-[acp]. Butyryl-[acp] + NAD+ <=> But-2-enoyl-[acyl-carrier protein] + NADH + H+ (R04429, EC 1.3.1.9). Catalysed by enoyl-[acyl-carrier protein] reductase / trans-2-enoyl-CoA reductase (NAD+): fabV (ACN9MB_12025).
5) Butyryl-[acp] + Malonyl-[acyl-carrier protein] <=> 3-Oxohexanoyl-[acp]. Butyryl-[acp] + Malonyl-[acyl-carrier protein] <=> 3-Oxohexanoyl-[acp] + CO2 + Acyl-carrier protein (R04952, EC 2.3.1.179). Catalysed by 3-oxoacyl-[acyl-carrier-protein] synthase II: fabF.
6) 3-Oxohexanoyl-[acp] <=> (3R)-3-Hydroxyhexanoyl-[acyl-carrier protein]. Reaction R04953.
7) (3R)-3-Hydroxyhexanoyl-[acyl-carrier protein] <=> trans-Hex-2-enoyl-[acp]. Reaction R04954.
8) trans-Hex-2-enoyl-[acp] <=> Hexanoyl-[acp]. Hexanoyl-[acp] + NAD+ <=> trans-Hex-2-enoyl-[acp] + NADH + H+ (R04955, EC 1.3.1.9). Catalysed by enoyl-[acyl-carrier protein] reductase / trans-2-enoyl-CoA reductase (NAD+): fabV.
9) Hexanoyl-[acp] + Malonyl-[acyl-carrier protein] <=> 3-Oxooctanoyl-[acp]. Hexanoyl-[acp] + Malonyl-[acyl-carrier protein] <=> 3-Oxooctanoyl-[acp] + CO2 + Acyl-carrier protein (R04957, EC 2.3.1.179). Catalysed by 3-oxoacyl-[acyl-carrier-protein] synthase II: fabF.
10) 3-Oxooctanoyl-[acp] <=> (3R)-3-Hydroxyoctanoyl-[acyl-carrier protein]. Reaction R04536.
11) (3R)-3-Hydroxyoctanoyl-[acyl-carrier protein] <=> trans-Oct-2-enoyl-[acp]. Reaction R04537.
12) trans-Oct-2-enoyl-[acp] <=> Octanoyl-[acp]. Octanoyl-[acp] + NAD+ <=> trans-Oct-2-enoyl-[acp] + NADH + H+ (R04958, EC 1.3.1.9). Catalysed by enoyl-[acyl-carrier protein] reductase / trans-2-enoyl-CoA reductase (NAD+): fabV.
13) Octanoyl-[acp] + Malonyl-[acyl-carrier protein] <=> 3-Oxodecanoyl-[acp]. Octanoyl-[acp] + Malonyl-[acyl-carrier protein] <=> 3-Oxodecanoyl-[acp] + CO2 + Acyl-carrier protein (R04960, EC 2.3.1.179). Catalysed by 3-oxoacyl-[acyl-carrier-protein] synthase II: fabF.
14) 3-Oxodecanoyl-[acp] <=> (3R)-3-Hydroxydecanoyl-[acyl-carrier protein]. Reaction R04534.
15) (3R)-3-Hydroxydecanoyl-[acyl-carrier protein] <=> trans-Dec-2-enoyl-[acp]. Reaction R04535.
16) trans-Dec-2-enoyl-[acp] <=> Decanoyl-[acp]. Decanoyl-[acp] + NAD+ <=> trans-Dec-2-enoyl-[acp] + NADH + H+ (R04961, EC 1.3.1.9). Catalysed by enoyl-[acyl-carrier protein] reductase / trans-2-enoyl-CoA reductase (NAD+): fabV.
17) Decanoyl-[acp] + Malonyl-[acyl-carrier protein] <=> 3-Oxododecanoyl-[acp]. Decanoyl-[acp] + Malonyl-[acyl-carrier protein] <=> 3-Oxododecanoyl-[acp] + CO2 + Acyl-carrier protein (R04963, EC 2.3.1.179). Catalysed by 3-oxoacyl-[acyl-carrier-protein] synthase II: fabF.
18) 3-Oxododecanoyl-[acp] <=> (3R)-3-Hydroxydodecanoyl-[acyl-carrier protein]. Reaction R04964.
19) (3R)-3-Hydroxydodecanoyl-[acyl-carrier protein] <=> trans-Dodec-2-enoyl-[acp]. Reaction R04965.
20) trans-Dodec-2-enoyl-[acp] <=> Dodecanoyl-[acyl-carrier protein]. Dodecanoyl-[acyl-carrier protein] + NAD+ <=> trans-Dodec-2-enoyl-[acp] + NADH + H+ (R04724, EC 1.3.1.9). Catalysed by enoyl-[acyl-carrier protein] reductase / trans-2-enoyl-CoA reductase (NAD+): fabV.
21) Dodecanoyl-[acyl-carrier protein] + Malonyl-[acyl-carrier protein] <=> 3-Oxotetradecanoyl-[acp]. Dodecanoyl-[acyl-carrier protein] + Malonyl-[acyl-carrier protein] <=> 3-Oxotetradecanoyl-[acp] + CO2 + Acyl-carrier protein (R04726, EC 2.3.1.179). Catalysed by 3-oxoacyl-[acyl-carrier-protein] synthase II: fabF.
22) 3-Oxotetradecanoyl-[acp] <=> (3R)-3-Hydroxytetradecanoyl-[acyl-carrier protein]. Reaction R04566.
23) (3R)-3-Hydroxytetradecanoyl-[acyl-carrier protein] <=> trans-Tetradec-2-enoyl-[acp]. Reaction R04568.
24) trans-Tetradec-2-enoyl-[acp] <=> Tetradecanoyl-[acp]. Tetradecanoyl-[acp] + NAD+ <=> trans-Tetradec-2-enoyl-[acp] + NADH + H+ (R04966, EC 1.3.1.9). Catalysed by enoyl-[acyl-carrier protein] reductase / trans-2-enoyl-CoA reductase (NAD+): fabV.
25) Tetradecanoyl-[acp] + Malonyl-[acyl-carrier protein] <=> 3-Oxohexadecanoyl-[acp]. Tetradecanoyl-[acp] + Malonyl-[acyl-carrier protein] <=> 3-Oxohexadecanoyl-[acp] + CO2 + Acyl-carrier protein (R04968, EC 2.3.1.179). Catalysed by 3-oxoacyl-[acyl-carrier-protein] synthase II: fabF.
26) 3-Oxohexadecanoyl-[acp] <=> (3R)-3-Hydroxypalmitoyl-[acyl-carrier protein]. Reaction R04543.
27) (3R)-3-Hydroxypalmitoyl-[acyl-carrier protein] <=> trans-Hexadec-2-enoyl-[acp]. Reaction R04544.
28) trans-Hexadec-2-enoyl-[acp] <=> Hexadecanoyl-[acp]. Hexadecanoyl-[acp] + NAD+ <=> trans-Hexadec-2-enoyl-[acp] + NADH + H+ (R04969, EC 1.3.1.9). Catalysed by enoyl-[acyl-carrier protein] reductase / trans-2-enoyl-CoA reductase (NAD+): fabV.

## Histidine biosynthesis, PRPP => histidine (module M00026, complete in this genome)
1) 5-Phospho-alpha-D-ribose 1-diphosphate <=> 1-(5-Phospho-D-ribosyl)-ATP. 1-(5-Phospho-D-ribosyl)-ATP + Diphosphate <=> ATP + 5-Phospho-alpha-D-ribose 1-diphosphate (R01071, EC 2.4.2.17). Catalysed by ATP phosphoribosyltransferase: hisG (ACN9MB_08665).
2) 1-(5-Phospho-D-ribosyl)-ATP <=> Phosphoribosyl-AMP. 1-(5-Phospho-D-ribosyl)-ATP + H2O <=> Phosphoribosyl-AMP + Diphosphate (R04035, EC 3.6.1.31). Catalysed by phosphoribosyl-AMP cyclohydrolase / phosphoribosyl-ATP pyrophosphohydrolase: hisIE (ACN9MB_08700).
3) Phosphoribosyl-AMP <=> 5-(5-Phospho-D-ribosylaminoformimino)-1-(5-phosphoribosyl)-imidazole-4-carboxamide. Phosphoribosyl-AMP + H2O <=> 5-(5-Phospho-D-ribosylaminoformimino)-1-(5-phosphoribosyl)-imidazole-4-carboxamide (R04037, EC 3.5.4.19). Catalysed by phosphoribosyl-AMP cyclohydrolase / phosphoribosyl-ATP pyrophosphohydrolase: hisIE.
4) 5-(5-Phospho-D-ribosylaminoformimino)-1-(5-phosphoribosyl)-imidazole-4-carboxamide <=> N-(5'-Phospho-D-1'-ribulosylformimino)-5-amino-1-(5''-phospho-D-ribosyl)-4-imidazolecarboxamide. Reaction R04640.
5) N-(5'-Phospho-D-1'-ribulosylformimino)-5-amino-1-(5''-phospho-D-ribosyl)-4-imidazolecarboxamide <=> D-erythro-1-(Imidazol-4-yl)glycerol 3-phosphate. N-(5'-Phospho-D-1'-ribulosylformimino)-5-amino-1-(5''-phospho-D-ribosyl)-4-imidazolecarboxamide + L-Glutamine <=> D-erythro-1-(Imidazol-4-yl)glycerol 3-phosphate + 1-(5'-Phosphoribosyl)-5-amino-4-imidazolecarboxamide + L-Glutamate (R04558, EC 4.3.2.10). Catalysed by imidazole glycerol-phosphate synthase subunit HisF: hisF (ACN9MB_08695); imidazole glycerol-phosphate synthase subunit HisH: hisH (ACN9MB_08685).
6) D-erythro-1-(Imidazol-4-yl)glycerol 3-phosphate <=> 3-(Imidazol-4-yl)-2-oxopropyl phosphate. D-erythro-1-(Imidazol-4-yl)glycerol 3-phosphate <=> 3-(Imidazol-4-yl)-2-oxopropyl phosphate + H2O (R03457, EC 4.2.1.19). Catalysed by imidazoleglycerol-phosphate dehydratase / histidinol-phosphatase: hisB (ACN9MB_08680).
7) 3-(Imidazol-4-yl)-2-oxopropyl phosphate <=> L-Histidinol phosphate. L-Histidinol phosphate + 2-Oxoglutarate <=> 3-(Imidazol-4-yl)-2-oxopropyl phosphate + L-Glutamate (R03243, EC 2.6.1.9). Catalysed by histidinol-phosphate aminotransferase: hisC (ACN9MB_08675).
8) L-Histidinol phosphate <=> L-Histidinol. L-Histidinol phosphate + H2O <=> L-Histidinol + Orthophosphate (R03013, EC 3.1.3.15). Catalysed by imidazoleglycerol-phosphate dehydratase / histidinol-phosphatase: hisB.
9) L-Histidinol <=> L-Histidinal. L-Histidinol + NAD+ <=> L-Histidinal + NADH + H+ (R03012, EC 1.1.1.23). Catalysed by histidinol dehydrogenase: hisD (ACN9MB_08670).
10) L-Histidinal <=> L-Histidine. L-Histidinal + H2O + NAD+ <=> L-Histidine + NADH + H+ (R01163, EC 1.1.1.23). Catalysed by histidinol dehydrogenase: hisD.

## De novo purine biosynthesis, PRPP + glutamine => IMP (module M00048, complete in this genome)
1) 5-Phospho-alpha-D-ribose 1-diphosphate + L-Glutamine <=> 5-Phosphoribosylamine. 5-Phosphoribosylamine + Diphosphate + L-Glutamate <=> L-Glutamine + 5-Phospho-alpha-D-ribose 1-diphosphate + H2O (R01072, EC 2.4.2.14). Catalysed by amidophosphoribosyltransferase: purF (ACN9MB_08615).
2) 5-Phosphoribosylamine <=> 5'-Phosphoribosylglycinamide. Reaction R04144.
3) 5'-Phosphoribosylglycinamide <=> 5'-Phosphoribosyl-N-formylglycinamide. 10-Formyltetrahydrofolate + 5'-Phosphoribosylglycinamide <=> Tetrahydrofolate + 5'-Phosphoribosyl-N-formylglycinamide (R04325, EC 2.1.2.2). Catalysed by phosphoribosylglycinamide formyltransferase 1: purN (ACN9MB_17435). Alternatively: Formate + ATP + 5'-Phosphoribosylglycinamide <=> ADP + Orthophosphate + 5'-Phosphoribosyl-N-formylglycinamide (R06974, EC 6.3.1.21). Catalysed by phosphoribosylglycinamide formyltransferase 2: purT (ACN9MB_15190).
4) 5'-Phosphoribosyl-N-formylglycinamide <=> 2-(Formamido)-N1-(5'-phosphoribosyl)acetamidine. ATP + 5'-Phosphoribosyl-N-formylglycinamide + L-Glutamine + H2O <=> ADP + Orthophosphate + 2-(Formamido)-N1-(5'-phosphoribosyl)acetamidine + L-Glutamate (R04463, EC 6.3.5.3). Catalysed by phosphoribosylformylglycinamidine synthase: purL (ACN9MB_04590).
5) 2-(Formamido)-N1-(5'-phosphoribosyl)acetamidine <=> Aminoimidazole ribotide. ATP + 2-(Formamido)-N1-(5'-phosphoribosyl)acetamidine <=> ADP + Orthophosphate + Aminoimidazole ribotide (R04208, EC 6.3.3.1). Catalysed by phosphoribosylformylglycinamidine cyclo-ligase: purM (ACN9MB_17430).
6) Aminoimidazole ribotide <=> 5-Carboxyamino-1-(5-phospho-D-ribosyl)imidazole. Reaction R07404.
7) 5-Carboxyamino-1-(5-phospho-D-ribosyl)imidazole <=> 1-(5-Phospho-D-ribosyl)-5-amino-4-imidazolecarboxylate. Reaction R07405.
8) 1-(5-Phospho-D-ribosyl)-5-amino-4-imidazolecarboxylate <=> 1-(5'-Phosphoribosyl)-5-amino-4-(N-succinocarboxamide)-imidazole. Reaction R04591.
9) 1-(5'-Phosphoribosyl)-5-amino-4-(N-succinocarboxamide)-imidazole <=> 1-(5'-Phosphoribosyl)-5-amino-4-imidazolecarboxamide. 1-(5'-Phosphoribosyl)-5-amino-4-(N-succinocarboxamide)-imidazole <=> Fumarate + 1-(5'-Phosphoribosyl)-5-amino-4-imidazolecarboxamide (R04559, EC 4.3.2.2). Catalysed by adenylosuccinate lyase: purB (ACN9MB_08095).
10) 1-(5'-Phosphoribosyl)-5-amino-4-imidazolecarboxamide <=> 1-(5'-Phosphoribosyl)-5-formamido-4-imidazolecarboxamide. 10-Formyltetrahydrofolate + 1-(5'-Phosphoribosyl)-5-amino-4-imidazolecarboxamide <=> Tetrahydrofolate + 1-(5'-Phosphoribosyl)-5-formamido-4-imidazolecarboxamide (R04560, EC 2.1.2.3). Catalysed by phosphoribosylaminoimidazolecarboxamide formyltransferase / IMP cyclohydrolase: purH (ACN9MB_02890).
11) 1-(5'-Phosphoribosyl)-5-formamido-4-imidazolecarboxamide <=> IMP. IMP + H2O <=> 1-(5'-Phosphoribosyl)-5-formamido-4-imidazolecarboxamide (R01127, EC 3.5.4.10). Catalysed by phosphoribosylaminoimidazolecarboxamide formyltransferase / IMP cyclohydrolase: purH.

## Heme biosynthesis, plants and bacteria, glutamate => heme (module M00121, complete in this genome)
1) L-Glutamate <=> L-Glutamyl-tRNA(Glu). tRNA(Glu) + L-Glutamate + ATP <=> L-Glutamyl-tRNA(Glu) + Diphosphate + AMP (R05578, EC 6.1.1.17). Catalysed by glutamyl-tRNA synthetase: gltX (ACN9MB_08270).
2) L-Glutamyl-tRNA(Glu) <=> (S)-4-Amino-5-oxopentanoate. L-Glutamyl-tRNA(Glu) + NADPH + H+ <=> (S)-4-Amino-5-oxopentanoate + tRNA(Glu) + NADP+ (R04109, EC 1.2.1.70). Catalysed by glutamyl-tRNA reductase: hemA (ACN9MB_16770).
3) (S)-4-Amino-5-oxopentanoate <=> 5-Aminolevulinate. Reaction R02272.
4) 5-Aminolevulinate <=> Porphobilinogen. 2 5-Aminolevulinate <=> Porphobilinogen + 2 H2O (R00036, EC 4.2.1.24). Catalysed by porphobilinogen synthase: hemB (ACN9MB_20620).
5) Porphobilinogen <=> Hydroxymethylbilane. 4 Porphobilinogen + H2O <=> Hydroxymethylbilane + 4 Ammonia (R00084, EC 2.5.1.61). Catalysed by hydroxymethylbilane synthase: hemC (ACN9MB_22020).
6) Hydroxymethylbilane <=> Uroporphyrinogen III. Reaction R03165.
7) Uroporphyrinogen III <=> Coproporphyrinogen III. Uroporphyrinogen III <=> Coproporphyrinogen III + 4 CO2 (R03197, EC 4.1.1.37). Catalysed by uroporphyrinogen decarboxylase: hemE (ACN9MB_05000).
8) Coproporphyrinogen III <=> Protoporphyrinogen IX. Coproporphyrinogen III + Oxygen <=> Protoporphyrinogen IX + 2 CO2 + 2 H2O (R03220, EC 1.3.3.3). Catalysed by coproporphyrinogen III oxidase: hemF (ACN9MB_21460). Alternatively: Coproporphyrinogen III + 2 S-Adenosyl-L-methionine <=> Protoporphyrinogen IX + 2 CO2 + 2 L-Methionine + 2 5'-Deoxyadenosine (R06895, EC 1.3.98.3). Catalysed by oxygen-independent coproporphyrinogen III oxidase: hemN (ACN9MB_03995).
9) Protoporphyrinogen IX <=> Protoporphyrin. Reaction R03222 or R09489 or R12605.
10) Protoporphyrin <=> Heme. Protoporphyrin + Fe2+ <=> Heme + 2 H+ (R00310, EC 4.98.1.1). Catalysed by protoporphyrin/coproporphyrin ferrochelatase: hemH (ACN9MB_02565).

## Cobalamin biosynthesis, cobyrinate a,c-diamide => cobalamin (module M00122, complete in this genome)
1) Cob(II)yrinate a,c diamide <=> Adenosyl cobyrinate a,c diamide. 2 ATP + 2 Cob(II)yrinate a,c diamide + [Reduced NADPH---hemoprotein reductase] <=> 2 Triphosphate + 2 Adenosyl cobyrinate a,c diamide + [Oxidized NADPH---hemoprotein reductase] (R12184, EC 2.5.1.17). Catalysed by cob(I)alamin adenosyltransferase: cobO (ACN9MB_18160).
2) Adenosyl cobyrinate a,c diamide <=> Adenosyl cobyrinate hexaamide. Reaction R05225.
3) Adenosyl cobyrinate hexaamide <=> Adenosyl cobinamide. ATP + Adenosyl cobyrinate hexaamide + (R)-1-Aminopropan-2-ol <=> ADP + Orthophosphate + Adenosyl cobinamide (R07302, EC 6.3.1.10). Catalysed by cobalamin biosynthesis protein CobC: cobD (ACN9MB_18145).
4) Adenosyl cobinamide <=> Adenosyl cobinamide phosphate. Adenosyl cobinamide + ATP <=> Adenosyl cobinamide phosphate + ADP (R05221, EC 2.7.1.156). Catalysed by adenosylcobinamide kinase / adenosylcobinamide-phosphate guanylyltransferase: cobU (ACN9MB_18135). Alternatively: Adenosyl cobinamide + GTP <=> Adenosyl cobinamide phosphate + GDP (R06558, EC 2.7.1.156). Catalysed by adenosylcobinamide kinase / adenosylcobinamide-phosphate guanylyltransferase: cobU.
Alternative to steps 3-4: Adenosyl cobyrinate hexaamide <=> Adenosyl cobinamide phosphate. Adenosyl cobyrinate hexaamide + D-1-Aminopropan-2-ol O-phosphate + ATP <=> Adenosyl cobinamide phosphate + ADP + Orthophosphate (R06529, EC 6.3.1.10). Catalysed by cobalamin biosynthesis protein CobC: cobD.
5) Adenosyl cobinamide phosphate <=> Adenosine-GDP-cobinamide. Adenosyl cobinamide phosphate + GTP <=> Adenosine-GDP-cobinamide + Diphosphate (R05222, EC 2.7.7.62). Catalysed by adenosylcobinamide kinase / adenosylcobinamide-phosphate guanylyltransferase: cobU.
6) New starting compound: Dimethylbenzimidazole <=> N1-(5-Phospho-alpha-D-ribosyl)-5,6-dimethylbenzimidazole. Nicotinate D-ribonucleotide + Dimethylbenzimidazole <=> Nicotinate + N1-(5-Phospho-alpha-D-ribosyl)-5,6-dimethylbenzimidazole + H+ (R04148, EC 2.4.2.21). Catalysed by nicotinate-nucleotide--dimethylbenzimidazole phosphoribosyltransferase: cobT (ACN9MB_18130).
7) N1-(5-Phospho-alpha-D-ribosyl)-5,6-dimethylbenzimidazole <=> alpha-Ribazole. Reaction R04594.
8) Adenosine-GDP-cobinamide + alpha-Ribazole <=> Cobamide coenzyme. Cobamide coenzyme + GMP <=> Adenosine-GDP-cobinamide + alpha-Ribazole (R05223, EC 2.7.8.26). Catalysed by adenosylcobinamide-GDP ribazoletransferase: ACN9MB_18120.

## PreQ1 biosynthesis, GTP => 7-Aminomethyl-7-deazaguanine (module M00988, complete in this genome)
1) GTP <=> Formamidopyrimidine nucleoside triphosphate. GTP + H2O <=> Formamidopyrimidine nucleoside triphosphate (R00428, EC 3.5.4.16). Catalysed by GTP cyclohydrolase IA: folE (ACN9MB_02700); GTP cyclohydrolase IB: folE2 (ACN9MB_06475), folE2 (ACN9MB_14995).
2) Formamidopyrimidine nucleoside triphosphate <=> 2,5-Diaminopyrimidine nucleoside triphosphate. Formamidopyrimidine nucleoside triphosphate + H2O <=> 2,5-Diaminopyrimidine nucleoside triphosphate + Formate (R05046, EC 3.5.4.16). Catalysed by GTP cyclohydrolase IA: folE; GTP cyclohydrolase IB: folE2.
3) 2,5-Diaminopyrimidine nucleoside triphosphate <=> 2,5-Diamino-6-(5'-triphosphoryl-3',4'-trihydroxy-2'-oxopentyl)-amino-4-oxopyrimidine (R05048, EC 3.5.4.16). Catalysed by GTP cyclohydrolase IA: folE; GTP cyclohydrolase IB: folE2.
4) 2,5-Diamino-6-(5'-triphosphoryl-3',4'-trihydroxy-2'-oxopentyl)-amino-4-oxopyrimidine <=> 7,8-Dihydroneopterin 3'-triphosphate. 7,8-Dihydroneopterin 3'-triphosphate + H2O <=> 2,5-Diamino-6-(5'-triphosphoryl-3',4'-trihydroxy-2'-oxopentyl)-amino-4-oxopyrimidine (R04639, EC 3.5.4.16). Catalysed by GTP cyclohydrolase IA: folE; GTP cyclohydrolase IB: folE2.
5) 7,8-Dihydroneopterin 3'-triphosphate <=> 6-Carboxy-5,6,7,8-tetrahydropterin. 7,8-Dihydroneopterin 3'-triphosphate + H2O <=> 6-Carboxy-5,6,7,8-tetrahydropterin + Acetaldehyde + Triphosphate (R09959, EC 4.1.2.50). Catalysed by 6-pyruvoyltetrahydropterin/6-carboxytetrahydropterin synthase: queD (ACN9MB_21600).
6) 6-Carboxy-5,6,7,8-tetrahydropterin <=> 7-Carboxy-7-carbaguanine. 6-Carboxy-5,6,7,8-tetrahydropterin <=> 7-Carboxy-7-carbaguanine + Ammonia (R10002, EC 4.3.99.3). Catalysed by 7-carboxy-7-deazaguanine synthase: queE (ACN9MB_18025).
7) 7-Carboxy-7-carbaguanine <=> 7-Cyano-7-carbaguanine. 2 ATP + Ammonia + 7-Carboxy-7-carbaguanine <=> 2 AMP + 2 Diphosphate + 7-Cyano-7-carbaguanine (R09978, EC 6.3.4.20). Catalysed by 7-cyano-7-deazaguanine synthase: queC (ACN9MB_18020).
8) 7-Cyano-7-carbaguanine <=> 7-Aminomethyl-7-carbaguanine. 7-Aminomethyl-7-carbaguanine + 2 NADP+ <=> 7-Cyano-7-carbaguanine + 2 NADPH + 2 H+ (R07605, EC 1.7.1.13). Catalysed by 7-cyano-7-deazaguanine reductase: queF (ACN9MB_02145).

## Glycolysis (Embden-Meyerhof pathway), glucose => pyruvate (module M00001, complete in this genome)
1) alpha-D-Glucose <=> alpha-D-Glucose 6-phosphate. Reaction R01786 or R02189 or R09085.
2) alpha-D-Glucose 6-phosphate <=> D-Fructose 6-phosphate (R13199, EC 5.3.1.9). Catalysed by glucose-6-phosphate isomerase: pgi (ACN9MB_15670).
3) D-Fructose 6-phosphate <=> D-Fructose 1,6-bisphosphate. Reaction R00756 or R05805.
4) D-Fructose 1,6-bisphosphate <=> Glycerone phosphate + D-Glyceraldehyde 3-phosphate (R01068, EC 4.1.2.13). Catalysed by fructose-bisphosphate aldolase, class I: ACN9MB_04055.
5) Glycerone phosphate <=> D-Glyceraldehyde 3-phosphate. D-Glyceraldehyde 3-phosphate <=> Glycerone phosphate (R01015, EC 5.3.1.1). Catalysed by triosephosphate isomerase (TIM): tpiA (ACN9MB_12240).
6) D-Glyceraldehyde 3-phosphate <=> 3-Phospho-D-glyceroyl phosphate. D-Glyceraldehyde 3-phosphate + Orthophosphate + NAD+ <=> 3-Phospho-D-glyceroyl phosphate + NADH + H+ (R01061, EC 1.2.1.12). Catalysed by glyceraldehyde 3-phosphate dehydrogenase (phosphorylating): gap (ACN9MB_04025).
7) 3-Phospho-D-glyceroyl phosphate <=> 3-Phospho-D-glycerate. Reaction R01512.
8) 3-Phospho-D-glycerate <=> 2-Phospho-D-glycerate. 2-Phospho-D-glycerate <=> 3-Phospho-D-glycerate (R01518, EC 5.4.2.11). Catalysed by 2,3-bisphosphoglycerate-dependent phosphoglycerate mutase: gpmA (ACN9MB_21450).
9) 2-Phospho-D-glycerate <=> Phosphoenolpyruvate. 2-Phospho-D-glycerate <=> Phosphoenolpyruvate + H2O (R00658, EC 4.2.1.11). Catalysed by enolase 1/2/3: eno (ACN9MB_08815).
10) Phosphoenolpyruvate <=> Pyruvate. ATP + Pyruvate <=> ADP + Phosphoenolpyruvate (R00200, EC 2.7.1.40). Catalysed by pyruvate kinase: pyk (ACN9MB_04045).

## Lysine biosynthesis, succinyl-DAP pathway, aspartate => lysine (module M00016, complete in this genome)
1) L-Aspartate <=> 4-Phospho-L-aspartate. Reaction R00480.
2) 4-Phospho-L-aspartate <=> L-Aspartate 4-semialdehyde. Reaction R02291.
3) L-Aspartate 4-semialdehyde <=> (2S,4S)-4-Hydroxy-2,3,4,5-tetrahydrodipicolinate. L-Aspartate 4-semialdehyde + Pyruvate <=> (2S,4S)-4-Hydroxy-2,3,4,5-tetrahydrodipicolinate + H2O (R10147, EC 4.3.3.7). Catalysed by 4-hydroxy-tetrahydrodipicolinate synthase: dapA (ACN9MB_15715).
4) (2S,4S)-4-Hydroxy-2,3,4,5-tetrahydrodipicolinate <=> 2,3,4,5-Tetrahydrodipicolinate. 2,3,4,5-Tetrahydrodipicolinate + NAD+ + H2O <=> (2S,4S)-4-Hydroxy-2,3,4,5-tetrahydrodipicolinate + NADH + H+ (R04198, EC 1.17.1.8). Catalysed by 4-hydroxy-tetrahydrodipicolinate reductase: dapB (ACN9MB_12870). Alternatively: 2,3,4,5-Tetrahydrodipicolinate + NADP+ + H2O <=> (2S,4S)-4-Hydroxy-2,3,4,5-tetrahydrodipicolinate + NADPH + H+ (R04199, EC 1.17.1.8). Catalysed by 4-hydroxy-tetrahydrodipicolinate reductase: dapB.
5) 2,3,4,5-Tetrahydrodipicolinate <=> N-Succinyl-2-L-amino-6-oxoheptanedioate. Succinyl-CoA + 2,3,4,5-Tetrahydrodipicolinate + H2O <=> CoA + N-Succinyl-2-L-amino-6-oxoheptanedioate (R04365, EC 2.3.1.117). Catalysed by 2,3,4,5-tetrahydropyridine-2,6-dicarboxylate N-succinyltransferase: dapD (ACN9MB_16275).
6) N-Succinyl-2-L-amino-6-oxoheptanedioate <=> N-Succinyl-LL-2,6-diaminoheptanedioate. Reaction R04475.
7) N-Succinyl-LL-2,6-diaminoheptanedioate <=> LL-2,6-Diaminoheptanedioate. N-Succinyl-LL-2,6-diaminoheptanedioate + H2O <=> Succinate + LL-2,6-Diaminoheptanedioate (R02734, EC 3.5.1.18). Catalysed by succinyl-diaminopimelate desuccinylase: dapE (ACN9MB_16255).
8) LL-2,6-Diaminoheptanedioate <=> meso-2,6-Diaminoheptanedioate (R02735, EC 5.1.1.7). Catalysed by diaminopimelate epimerase: dapF (ACN9MB_22150).
9) meso-2,6-Diaminoheptanedioate <=> L-Lysine. meso-2,6-Diaminoheptanedioate <=> L-Lysine + CO2 (R00451, EC 4.1.1.20). Catalysed by diaminopimelate decarboxylase: lysA (ACN9MB_19560).

## Methylcitrate cycle (module M00982, complete in this genome)
1) Oxaloacetate + Propanoyl-CoA <=> 2-Methylcitrate. 2-Methylcitrate + CoA <=> Propanoyl-CoA + Oxaloacetate + H2O (R00931, EC 2.3.3.5). Catalysed by 2-methylcitrate synthase: prpC (ACN9MB_14290).
2) 2-Methylcitrate <=> 2-Methyl-trans-aconitate. 2-Methylcitrate <=> 2-Methyl-trans-aconitate + H2O (R11263, EC 4.2.1.117). Catalysed by 2-methylcitrate dehydratase (2-methyl-trans-aconitate forming): acnD (ACN9MB_06060).
3) 2-Methyl-trans-aconitate <=> (Z)-But-2-ene-1,2,3-tricarboxylate (R11264, EC 5.3.3.-). Catalysed by 2-methylaconitate isomerase: prpF (ACN9MB_06070).
4) (Z)-But-2-ene-1,2,3-tricarboxylate <=> (2S,3R)-3-Hydroxybutane-1,2,3-tricarboxylate. (2S,3R)-3-Hydroxybutane-1,2,3-tricarboxylate <=> (Z)-But-2-ene-1,2,3-tricarboxylate + H2O (R04425, EC 4.2.1.99). Catalysed by aconitate hydratase 2 / 2-methylisocitrate dehydratase: acnB (ACN9MB_12290); aconitate hydratase A / 2-methylisocitrate dehydratase: acnA (ACN9MB_12295).
5) (2S,3R)-3-Hydroxybutane-1,2,3-tricarboxylate <=> Succinate. (2S,3R)-3-Hydroxybutane-1,2,3-tricarboxylate <=> Pyruvate + Succinate (R00409, EC 4.1.3.30). Catalysed by isocitrate/methylisocitrate lyase: aceA (ACN9MB_21420); methylisocitrate lyase: prpB (ACN9MB_14295).
6) Succinate <=> Fumarate. Quinone + Succinate <=> Hydroquinone + Fumarate (R02164, EC 1.3.5.1). Catalysed by succinate dehydrogenase flavoprotein subunit: sdhA (ACN9MB_07610); succinate dehydrogenase membrane anchor subunit: sdhD (ACN9MB_07605).
7) Fumarate <=> (S)-Malate. Reaction R01082.
8) (S)-Malate <=> Oxaloacetate. (S)-Malate + NAD+ <=> Oxaloacetate + NADH + H+ (R00342, EC 1.1.1.37). Catalysed by malate dehydrogenase: ACN9MB_14315.

## Glyoxylate cycle (module M00012, complete in this genome)
1) Acetyl-CoA + Oxaloacetate <=> Citrate. Citrate + CoA <=> Acetyl-CoA + H2O + Oxaloacetate (R00351, EC 2.3.3.5). Catalysed by 2-methylcitrate synthase: prpC.
2) Citrate <=> cis-Aconitate. Citrate <=> cis-Aconitate + H2O (R01325, EC 4.2.1.3). Catalysed by aconitate hydratase 2 / 2-methylisocitrate dehydratase: acnB; aconitate hydratase A / 2-methylisocitrate dehydratase: acnA.
3) cis-Aconitate <=> Isocitrate. Isocitrate <=> cis-Aconitate + H2O (R01900, EC 4.2.1.3). Catalysed by aconitate hydratase 2 / 2-methylisocitrate dehydratase: acnB; aconitate hydratase A / 2-methylisocitrate dehydratase: acnA.
4) Isocitrate <=> Glyoxylate. Isocitrate <=> Succinate + Glyoxylate (R00479, EC 4.1.3.1). Catalysed by isocitrate/methylisocitrate lyase: aceA.
5) Acetyl-CoA + Glyoxylate <=> (S)-Malate. (S)-Malate + CoA <=> Acetyl-CoA + H2O + Glyoxylate (R00472, EC 2.3.3.9). Catalysed by malate synthase: aceB (ACN9MB_21415).
6) (S)-Malate <=> Oxaloacetate. Reaction R00342 (ACN9MB_14315), as in step 8 of module M00982.

## Pyrimidine ribonucleotide biosynthesis, UMP => UDP/UTP,CDP/CTP (module M00052, complete in this genome)
1) UMP <=> UDP. ATP + UMP <=> ADP + UDP (R00158, EC 2.7.4.22). Catalysed by uridylate kinase: pyrH (ACN9MB_16300).
2) UDP <=> UTP. ATP + UDP <=> ADP + UTP (R00156, EC 2.7.4.6). Catalysed by nucleoside-diphosphate kinase: ndk (ACN9MB_11815).
3) UTP <=> CTP. ATP + UTP + Ammonia <=> ADP + Orthophosphate + CTP (R00571, EC 6.3.4.2). Catalysed by CTP synthase: ACN9MB_08805. Alternatively: ATP + UTP + L-Glutamine + H2O <=> ADP + Orthophosphate + CTP + L-Glutamate (R00573, EC 6.3.4.2). Catalysed by CTP synthase: ACN9MB_08805.
4) CTP <=> CDP. ATP + CDP <=> ADP + CTP (R00570, EC 2.7.4.6). Catalysed by nucleoside-diphosphate kinase: ndk.

## Leucine degradation, leucine => acetoacetate + acetyl-CoA (module M00036, complete in this genome)
1) L-Leucine <=> 4-Methyl-2-oxopentanoate. Reaction R01090.
2) 4-Methyl-2-oxopentanoate + Enzyme N6-(lipoyl)lysine => [Dihydrolipoyllysine-residue (2-methylpropanoyl)transferase] S-(3-methylbutanoyl)dihydrolipoyllysine. 4-Methyl-2-oxopentanoate + Thiamin diphosphate <=> 3-Methyl-1-hydroxybutyl-ThPP + CO2 (R07601, EC 1.2.4.4). Catalysed by 2-oxoisovalerate dehydrogenase E1 component subunit alpha: pdhA (ACN9MB_03945). Then: 3-Methyl-1-hydroxybutyl-ThPP + Enzyme N6-(lipoyl)lysine <=> [Dihydrolipoyllysine-residue (2-methylpropanoyl)transferase] S-(3-methylbutanoyl)dihydrolipoyllysine + Thiamin diphosphate (R07602, EC 1.2.4.4). Catalysed by 2-oxoisovalerate dehydrogenase E1 component subunit alpha: pdhA.
3) [Dihydrolipoyllysine-residue (2-methylpropanoyl)transferase] S-(3-methylbutanoyl)dihydrolipoyllysine <=> 3-Methylbutanoyl-CoA + Enzyme N6-(dihydrolipoyl)lysine. 3-Methylbutanoyl-CoA + Enzyme N6-(dihydrolipoyl)lysine <=> CoA + [Dihydrolipoyllysine-residue (2-methylpropanoyl)transferase] S-(3-methylbutanoyl)dihydrolipoyllysine (R04097, EC 2.3.1.168). Catalysed by 2-oxoisovalerate dehydrogenase E2 component (dihydrolipoyl transacylase): ACN9MB_03935.
4) Enzyme N6-(dihydrolipoyl)lysine <=> Enzyme N6-(lipoyl)lysine. Enzyme N6-(dihydrolipoyl)lysine + NAD+ <=> Enzyme N6-(lipoyl)lysine + NADH + H+ (R07618, EC 1.8.1.4). Catalysed by dihydrolipoyl dehydrogenase: lpdA (ACN9MB_08015), lpdA (ACN9MB_19705).
5) From the product of step 3: 3-Methylbutanoyl-CoA <=> 3-Methylcrotonyl-CoA. Reaction R04095.
6) 3-Methylcrotonyl-CoA <=> 3-Methylglutaconyl-CoA. ATP + 3-Methylcrotonyl-CoA + HCO3- <=> ADP + Orthophosphate + 3-Methylglutaconyl-CoA (R04138, EC 6.4.1.4). Catalysed by 3-methylcrotonyl-CoA carboxylase beta subunit: ACN9MB_06735.
7) 3-Methylglutaconyl-CoA <=> (S)-3-Hydroxy-3-methylglutaryl-CoA. Reaction R02085.
8) (S)-3-Hydroxy-3-methylglutaryl-CoA <=> Acetoacetate. Reaction R01360.

## Pentose phosphate pathway, oxidative phase, glucose-6P => ribulose-5P (module M00006, complete in this genome)
1) beta-D-Glucose 6-phosphate <=> D-Glucono-1,5-lactone 6-phosphate. beta-D-Glucose 6-phosphate + NADP+ <=> D-Glucono-1,5-lactone 6-phosphate + NADPH + H+ (R02736, EC 1.1.1.363, 1.1.1.49). Catalysed by glucose-6-phosphate 1-dehydrogenase: zwf (ACN9MB_06910), zwf (ACN9MB_21905). Alternatively: beta-D-Glucose 6-phosphate + NAD+ <=> D-Glucono-1,5-lactone 6-phosphate + NADH + H+ (R10907, EC 1.1.1.363). Catalysed by glucose-6-phosphate 1-dehydrogenase: zwf.
2) D-Glucono-1,5-lactone 6-phosphate <=> 6-Phospho-D-gluconate. D-Glucono-1,5-lactone 6-phosphate + H2O <=> 6-Phospho-D-gluconate (R02035, EC 3.1.1.31). Catalysed by 6-phosphogluconolactonase: pgl (ACN9MB_21900).
3) 6-Phospho-D-gluconate <=> D-Ribulose 5-phosphate. 6-Phospho-D-gluconate + NADP+ <=> D-Ribulose 5-phosphate + CO2 + NADPH + H+ (R01528, EC 1.1.1.44). Catalysed by 6-phosphogluconate dehydrogenase: gndA (ACN9MB_01095), gnd (ACN9MB_11205). Alternatively: 6-Phospho-D-gluconate + NAD+ <=> D-Ribulose 5-phosphate + CO2 + NADH + H+ (R10221, EC 1.1.1.343). Catalysed by 6-phosphogluconate dehydrogenase: gndA, gnd.

## Biotin biosynthesis, pimeloyl-ACP/CoA => biotin (module M00123, complete in this genome)
1) Pimeloyl-[acyl-carrier protein] <=> 8-Amino-7-oxononanoate. Pimeloyl-[acyl-carrier protein] + L-Alanine <=> 8-Amino-7-oxononanoate + Acyl-carrier protein + CO2 (R10124, EC 2.3.1.47). Catalysed by 8-amino-7-oxononanoate synthase: bioF (ACN9MB_00695).
2) New starting compound: Pimeloyl-CoA <=> 8-Amino-7-oxononanoate. Pimeloyl-CoA + L-Alanine <=> 8-Amino-7-oxononanoate + CoA + CO2 (R03210, EC 2.3.1.47). Catalysed by 8-amino-7-oxononanoate synthase: bioF.
3) 8-Amino-7-oxononanoate <=> 7,8-Diaminononanoate. S-Adenosyl-L-methionine + 8-Amino-7-oxononanoate <=> S-Adenosyl-4-methylthio-2-oxobutanoate + 7,8-Diaminononanoate (R03231, EC 2.6.1.62). Catalysed by adenosylmethionine---8-amino-7-oxononanoate aminotransferase: bioA (ACN9MB_05165).
4) 7,8-Diaminononanoate <=> Dethiobiotin. ATP + 7,8-Diaminononanoate + CO2 <=> ADP + Orthophosphate + Dethiobiotin (R03182, EC 6.3.3.3). Catalysed by dethiobiotin synthetase: bioD (ACN9MB_19945).
5) Dethiobiotin <=> Biotin. Dethiobiotin + Sulfur donor + 2 S-Adenosyl-L-methionine + 2 e- + 2 H+ <=> Biotin + 2 L-Methionine + 2 5'-Deoxyadenosine (R01078, EC 2.8.1.6). Catalysed by biotin synthase: bioB (ACN9MB_00700).

## C5 isoprenoid biosynthesis, non-mevalonate pathway (module M00096, complete in this genome)
1) D-Glyceraldehyde 3-phosphate + Pyruvate <=> 1-Deoxy-D-xylulose 5-phosphate. Reaction R05636.
2) 1-Deoxy-D-xylulose 5-phosphate <=> 2-C-Methyl-D-erythritol 4-phosphate. Reaction R05688.
3) 2-C-Methyl-D-erythritol 4-phosphate <=> 4-(Cytidine 5'-diphospho)-2-C-methyl-D-erythritol. Reaction R05633.
4) 4-(Cytidine 5'-diphospho)-2-C-methyl-D-erythritol <=> 2-Phospho-4-(cytidine 5'-diphospho)-2-C-methyl-D-erythritol. 4-(Cytidine 5'-diphospho)-2-C-methyl-D-erythritol + ATP <=> 2-Phospho-4-(cytidine 5'-diphospho)-2-C-methyl-D-erythritol + ADP (R05634, EC 2.7.1.148). Catalysed by 4-diphosphocytidyl-2-C-methyl-D-erythritol kinase: ispE (ACN9MB_16755).
5) 2-Phospho-4-(cytidine 5'-diphospho)-2-C-methyl-D-erythritol <=> 2-C-Methyl-D-erythritol 2,4-cyclodiphosphate. 2-Phospho-4-(cytidine 5'-diphospho)-2-C-methyl-D-erythritol <=> 2-C-Methyl-D-erythritol 2,4-cyclodiphosphate + CMP (R05637, EC 4.6.1.12). Catalysed by 2-C-methyl-D-erythritol 2,4-cyclodiphosphate synthase: ispF (ACN9MB_08830).
6) 2-C-Methyl-D-erythritol 2,4-cyclodiphosphate <=> 1-Hydroxy-2-methyl-2-butenyl 4-diphosphate. 2-C-Methyl-D-erythritol 2,4-cyclodiphosphate + 2 Reduced ferredoxin <=> 1-Hydroxy-2-methyl-2-butenyl 4-diphosphate + H2O + 2 Oxidized ferredoxin (R08689, EC 1.17.7.1). Catalysed by (E)-4-hydroxy-3-methylbut-2-enyl-diphosphate synthase: ispG (ACN9MB_09805). Alternatively: 1-Hydroxy-2-methyl-2-butenyl 4-diphosphate + H2O + Oxidized flavodoxin <=> 2-C-Methyl-D-erythritol 2,4-cyclodiphosphate + Reduced flavodoxin (R10859, EC 1.17.7.3). Catalysed by (E)-4-hydroxy-3-methylbut-2-enyl-diphosphate synthase: ispG.
7) 1-Hydroxy-2-methyl-2-butenyl 4-diphosphate <=> Isopentenyl diphosphate. Reaction R05884.
8) Isopentenyl diphosphate <=> Dimethylallyl diphosphate (R01123, EC 5.3.3.2). Catalysed by isopentenyl-diphosphate Delta-isomerase: idi (ACN9MB_11520).

## Shikimate pathway, phosphoenolpyruvate + erythrose-4P => chorismate (module M00022, complete in this genome)
1) Phosphoenolpyruvate + D-Erythrose 4-phosphate <=> 2-Dehydro-3-deoxy-D-arabino-heptonate 7-phosphate. Phosphoenolpyruvate + D-Erythrose 4-phosphate + H2O <=> 2-Dehydro-3-deoxy-D-arabino-heptonate 7-phosphate + Orthophosphate (R01826, EC 2.5.1.54). Catalysed by 3-deoxy-7-phosphoheptulonate synthase: ACN9MB_16485.
